Metabolic pathways - Halomonas cupida (part 6 of 9)
KEGG pathway hck01100
Organism: Halomonas cupida (Prokaryotes > Bacteria > other Gammaproteobacteria > Halomonas)
Genes are placed on KEGG's reference pathway by orthology. The organism may not use every step.

## Cysteine biosynthesis, methionine => cysteine (module M00609, partly present)
4. S-Ribosyl-L-homocysteine <=> L-Homocysteine. S-Ribosyl-L-homocysteine <=> (S)-4,5-Dihydroxypentane-2,3-dione + L-Homocysteine (R01291, EC 4.4.1.21). Catalysed by S-ribosylhomocysteine lyase: MRB56_10560.
5. L-Homocysteine <=> L-Cystathionine. Reaction R10305. No gene is listed for this step.
6. L-Cystathionine <=> L-Cysteine. Reaction R01001. No gene is listed for this step.

## Galactose degradation, Leloir pathway, galactose => alpha-D-glucose-1P (module M00632, partly present)
1. D-Galactose <=> alpha-D-Galactose (R10619, EC 5.1.3.3). Catalysed by aldose 1-epimerase: MRB56_10325.
2. alpha-D-Galactose <=> alpha-D-Galactose 1-phosphate. Reaction R01092. No gene is listed for this step.
3. alpha-D-Galactose 1-phosphate + UDP-glucose <=> UDP-alpha-D-galactose + D-Glucose 1-phosphate. Reaction R00955. No gene is listed for this step.
4. UDP-alpha-D-galactose <=> UDP-glucose. UDP-glucose <=> UDP-alpha-D-galactose (R00291, EC 5.1.3.2). Catalysed by UDP-glucose 4-epimerase: galE (MRB56_09925).

## GDP-DDmanHep biosynthesis, sedoheptulose-7P => GDP-DDmanHep (module M01028, partly present)
1. Sedoheptulose 7-phosphate <=> D-glycero-alpha-D-manno-Heptose 7-phosphate (R09769, EC 5.3.1.28). Catalysed by D-sedoheptulose 7-phosphate isomerase: MRB56_14410.
2. D-glycero-alpha-D-manno-Heptose 7-phosphate <=> D-glycero-alpha-D-manno-Heptose 1,7-bisphosphate. Reaction R09770. No gene is listed for this step.
3. D-glycero-alpha-D-manno-Heptose 1,7-bisphosphate <=> D-glycero-alpha-D-manno-Heptose 1-phosphate. D-glycero-alpha-D-manno-Heptose 1,7-bisphosphate + H2O <=> D-glycero-alpha-D-manno-Heptose 1-phosphate + Orthophosphate (R09771, EC 3.1.3.83). Catalysed by D-glycero-D-manno-heptose 1,7-bisphosphate phosphatase: gmhB.
4. D-glycero-alpha-D-manno-Heptose 1-phosphate <=> GDP-D-glycero-alpha-D-manno-heptose. Reaction R09772. No gene is listed for this step.

## Dimethylsulfoniopropionate (DMSP) degradation, demethylation pathway, DMSP => methanethiol (module M00990, partly present)
1. S,S-Dimethyl-beta-propiothetin <=> 3-(Methylthio)propanoate. Reaction R10333. No gene is listed for this step.
2. 3-(Methylthio)propanoate <=> 3-(Methylthio)propanoyl-CoA. ATP + 3-(Methylthio)propanoate + CoA <=> AMP + Diphosphate + 3-(Methylthio)propanoyl-CoA (R10820, EC 6.2.1.44). Catalysed by 3-(methylthio)propionyl---CoA ligase: MRB56_06985, MRB56_11110.
3. 3-(Methylthio)propanoyl-CoA <=> 3-(Methylthio)acryloyl-CoA. 3-(Methylthio)propanoyl-CoA + Acceptor <=> 3-(Methylthio)acryloyl-CoA + Reduced acceptor (R11130, EC 1.3.99.41). Catalysed by 3-(methylsulfanyl)propanoyl-CoA dehydrogenase: MRB56_06975, MRB56_14605.
4. 3-(Methylthio)acryloyl-CoA <=> Methanethiol + Acetaldehyde. Reaction R10936. No gene is listed for this step.

## Further reactions
3-Hydroxypropionyl-CoA <=> Propenoyl-CoA. 3-Hydroxypropionyl-CoA <=> Propenoyl-CoA + H2O (R03045, EC 4.2.1.17). Catalysed by 3-hydroxyacyl-CoA dehydrogenase / enoyl-CoA hydratase / 3-hydroxybutyryl-CoA epimerase: MRB56_16145; 3-hydroxyacyl-CoA dehydrogenase / enoyl-CoA hydratase / 3-hydroxybutyryl-CoA epimerase / enoyl-CoA isomerase: fadB.
3-Oxo-OPC8-CoA <=> OPC6-CoA. OPC6-CoA + Acetyl-CoA <=> CoA + 3-Oxo-OPC8-CoA (R07891, EC 2.3.1.16). Catalysed by acetyl-CoA acyltransferase: fadA.
3-Oxo-OPC6-CoA <=> OPC4-CoA. OPC4-CoA + Acetyl-CoA <=> CoA + 3-Oxo-OPC6-CoA (R07895, EC 2.3.1.16). Catalysed by acetyl-CoA acyltransferase: fadA.
3-Oxo-OPC4-CoA <=> (+)-7-Isojasmonic acid CoA. (+)-7-Isojasmonic acid CoA + Acetyl-CoA <=> CoA + 3-Oxo-OPC4-CoA (R07899, EC 2.3.1.16). Catalysed by acetyl-CoA acyltransferase: fadA.
Acetoacetyl-CoA <=> (R)-3-Hydroxybutanoyl-CoA. (R)-3-Hydroxybutanoyl-CoA + NADP+ <=> Acetoacetyl-CoA + NADPH + H+ (R01977, EC 1.1.1.36). Catalysed by acetoacetyl-CoA reductase: phbB (MRB56_20620).
2-Oxoglutarate <=> L-Glutamate. L-Glutamate + NADP+ + H2O <=> 2-Oxoglutarate + Ammonia + NADPH + H+ (R00248, EC 1.4.1.13, 1.4.1.4). Catalysed by glutamate dehydrogenase (NADP+): gdhA (MRB56_05325); glutamate synthase (NADPH) large chain: gltB (MRB56_03470); glutamate synthase (NADPH) small chain: MRB56_03475.
5'-Methylthioadenosine <=> 5-Methylthio-D-ribose. 5'-Methylthioadenosine + H2O <=> Adenine + 5-Methylthio-D-ribose (R01401, EC 3.2.2.9). Catalysed by adenosylhomocysteine nucleosidase: mtnN.
5'-Methylthioadenosine <=> S-Methyl-5-thio-D-ribose 1-phosphate. 5'-Methylthioadenosine + Orthophosphate <=> Adenine + S-Methyl-5-thio-D-ribose 1-phosphate (R01402, EC 2.4.2.28). Catalysed by purine-nucleoside/S-methyl-5'-thioadenosine phosphorylase / adenosine deaminase: pgeF.
trans-Anhydromevalonate 5-phosphate <=> Isopentenyl phosphate. trans-Anhydromevalonate 5-phosphate <=> Isopentenyl phosphate + CO2 (R12895, EC 4.1.1.126). Catalysed by flavin prenyltransferase: MRB56_09445.
(5S,6S)-6-Amino-5-hydroxycyclohexa-1,3-diene-1-carboxylate <=> (1R,6S)-6-Amino-5-oxocyclohex-2-ene-1-carboxylate (R09707, EC 5.3.3.17). Catalysed by trans-2,3-dihydro-3-hydroxyanthranilate isomerase: MRB56_00345.
D-Glycerate <=> 2-Phospho-D-glycerate. D-Glycerate + ATP <=> 2-Phospho-D-glycerate + ADP (R08572, EC 2.7.1.165). Catalysed by glycerate 2-kinase: MRB56_21130.
Demethylmenaquinol <=> Menaquinol. Demethylmenaquinol + S-Adenosyl-L-methionine <=> Menaquinol + S-Adenosyl-L-homocysteine (R09736, EC 2.1.1.163). Catalysed by demethylmenaquinone methyltransferase / 2-methoxy-6-polyprenyl-1,4-benzoquinol methylase: ubiE.
D-Xylulose <=> D-Xylulose 5-phosphate. ATP + D-Xylulose <=> ADP + D-Xylulose 5-phosphate (R01639, EC 2.7.1.17). Catalysed by xylulokinase: xylB (MRB56_20205).
2-(1,2-Epoxy-1,2-dihydrophenyl)acetyl-CoA <=> 2-Oxepin-2(3H)-ylideneacetyl-CoA (R09837, EC 5.3.3.18). Catalysed by 2-(1,2-epoxy-1,2-dihydrophenyl)acetyl-CoA isomerase: MRB56_16140.
3-Oxo-5,6-dehydrosuberyl-CoA <=> 5-Carboxy-2-pentenoyl-CoA. 3-Oxo-5,6-dehydrosuberyl-CoA + CoA <=> 5-Carboxy-2-pentenoyl-CoA + Acetyl-CoA (R09839, EC 2.3.1.223). Catalysed by 2-(1,2-epoxy-1,2-dihydrophenyl)acetyl-CoA isomerase: MRB56_16140.
5-Carboxy-2-pentenoyl-CoA <=> (3S)-3-Hydroxyadipyl-CoA. 5-Carboxy-2-pentenoyl-CoA + H2O <=> (3S)-3-Hydroxyadipyl-CoA (R06942, EC 4.2.1.17). Catalysed by 3-hydroxyacyl-CoA dehydrogenase / enoyl-CoA hydratase / 3-hydroxybutyryl-CoA epimerase: MRB56_16145; 3-hydroxyacyl-CoA dehydrogenase / enoyl-CoA hydratase / 3-hydroxybutyryl-CoA epimerase / enoyl-CoA isomerase: fadB.
(3S)-3-Hydroxyadipyl-CoA <=> 3-Oxoadipyl-CoA. (3S)-3-Hydroxyadipyl-CoA + NAD+ <=> 3-Oxoadipyl-CoA + NADH + H+ (R06941, EC 1.1.1.157, 1.1.1.35). Catalysed by 3-hydroxybutyryl-CoA dehydrogenase: MRB56_06990; 3-hydroxyacyl-CoA dehydrogenase / enoyl-CoA hydratase / 3-hydroxybutyryl-CoA epimerase: MRB56_16145; 3-hydroxyacyl-CoA dehydrogenase / enoyl-CoA hydratase / 3-hydroxybutyryl-CoA epimerase / enoyl-CoA isomerase: fadB.
3-Oxoadipyl-CoA <=> Succinyl-CoA. Succinyl-CoA + Acetyl-CoA <=> CoA + 3-Oxoadipyl-CoA (R00829, EC 2.3.1.16). Catalysed by acetyl-CoA acyltransferase: fadA.
Coproporphyrin III <=> Fe-coproporphyrin III. Fe-coproporphyrin III + 2 H+ <=> Coproporphyrin III + Fe2+ (R11329, EC 4.99.1.9). Catalysed by protoporphyrin/coproporphyrin ferrochelatase: hemH.
D-Mannose 6-phosphate <=> D-Mannose 1-phosphate (R01818, EC 5.4.2.8). Catalysed by phosphomannomutase / phosphoglucomutase: MRB56_02865.
Pyruvate <=> L-Alanine. L-Alanine + 2-Oxoglutarate <=> Pyruvate + L-Glutamate (R00258, EC 2.6.1.2). Catalysed by alanine-synthesizing transaminase: MRB56_16515.
N-Acetyl-L-citrulline <=> L-Citrulline. N-Acetyl-L-citrulline + H2O <=> Acetate + L-Citrulline (R09107, EC 3.5.1.16). Catalysed by acetylornithine deacetylase: argE, MRB56_23465.
Anthraniloyl-CoA <=> 2-Methylquinolin-4-ol. Anthraniloyl-CoA + 2 Malonyl-CoA <=> 2-Methylquinolin-4-ol + 3 CO2 + 3 CoA (R12049, EC 2.3.1.-). Catalysed by acyl carrier protein: MRB56_02280, MRB56_02285, acpP (MRB56_14085).
Indoleglycerol phosphate <=> Indole. Indoleglycerol phosphate <=> Indole + D-Glyceraldehyde 3-phosphate (R02340, EC 4.2.1.20). Catalysed by tryptophan synthase alpha chain: trpA; tryptophan synthase beta chain: trpB.
Acetate <=> Acetyl-CoA. ATP + Acetate + CoA <=> AMP + Diphosphate + Acetyl-CoA (R00235, EC 6.2.1.1). Catalysed by acetyl-CoA synthetase: acs (MRB56_04370), MRB56_14615.
L-Gulonate <=> L-Gulono-1,4-lactone. L-Gulono-1,4-lactone + H2O <=> L-Gulonate (R02933, EC 3.1.1.17). Catalysed by gluconolactonase: MRB56_04555, MRB56_17375.
5,10-Methylenetetrahydrofolate <=> 5-Methyltetrahydrofolate. 5-Methyltetrahydrofolate + NAD+ <=> 5,10-Methylenetetrahydrofolate + NADH + H+ (R07168, EC 1.5.1.54). Catalysed by methylenetetrahydrofolate reductase (NADH): metF (MRB56_01400), MRB56_21620.
2-[(2-Aminoethylcarbamoyl)methyl]-2-hydroxybutanedioate <=> 2-[(L-Alanin-3-ylcarbamoyl)methyl]-3-(2-aminoethylcarbamoyl)-2-hydroxypropanoate. ATP + 2-[(2-Aminoethylcarbamoyl)methyl]-2-hydroxybutanedioate + L-2,3-Diaminopropanoate <=> AMP + Diphosphate + 2-[(L-Alanin-3-ylcarbamoyl)methyl]-3-(2-aminoethylcarbamoyl)-2-hydroxypropanoate (R12311, EC 6.3.2.55). Catalysed by 2-[(L-alanin-3-ylcarbamoyl)methyl]-3-(2-aminoethylcarbamoyl)-2-hydroxypropanoate/diaminobutyryl-citryl-ethanolamine synthase: MRB56_05360.
2-[(L-Alanin-3-ylcarbamoyl)methyl]-3-(2-aminoethylcarbamoyl)-2-hydroxypropanoate <=> Staphyloferrin B. ATP + 2-[(L-Alanin-3-ylcarbamoyl)methyl]-3-(2-aminoethylcarbamoyl)-2-hydroxypropanoate + 2-Oxoglutarate <=> AMP + Diphosphate + Staphyloferrin B (R12312, EC 6.3.2.56). Catalysed by staphyloferrin B/achromobactin synthase: MRB56_05370.
Thiamin monophosphate <=> Thiamine. Thiamin monophosphate + H2O <=> Thiamine + Orthophosphate (R02135, EC 3.1.3.1, 3.1.3.100). Catalysed by alkaline phosphatase: MRB56_04110; ribosome biogenesis GTPase / thiamine phosphate phosphatase: rsgA (MRB56_17515).
2-trans,6-trans-Farnesal <=> Farnesoic acid. 2-trans,6-trans-Farnesal + NAD+ + H2O <=> Farnesoic acid + NADH + H+ (R08146, EC 1.2.1.3). Catalysed by aldehyde dehydrogenase (NAD+): MRB56_08290, MRB56_19060.
3-Ureidopropionate <=> beta-Alanine. 3-Ureidopropionate + H2O <=> beta-Alanine + CO2 + Ammonia (R00905, EC 3.5.1.6). Catalysed by beta-ureidopropionase / N-carbamoyl-L-amino-acid hydrolase: MRB56_05805, MRB56_12125, MRB56_20150.
(R)-3-Ureidoisobutyrate <=> (R)-3-Amino-2-methylpropanoate. (R)-3-Ureidoisobutyrate + H2O <=> (R)-3-Amino-2-methylpropanoate + CO2 + Ammonia (R04666, EC 3.5.1.6). Catalysed by beta-ureidopropionase / N-carbamoyl-L-amino-acid hydrolase: MRB56_05805, MRB56_12125, MRB56_20150.
L-Threonine <=> 2-Oxobutanoate. L-Threonine <=> 2-Oxobutanoate + Ammonia (R00996, EC 4.3.1.19). Catalysed by threonine dehydratase: ilvA, eutB, MRB56_06200.
Ammonia <=> L-Glutamine. ATP + L-Glutamate + Ammonia <=> ADP + Orthophosphate + L-Glutamine (R00253, EC 6.3.1.2). Catalysed by glutamine synthetase: MRB56_04490, MRB56_08475, MRB56_08540, glnA (MRB56_22770).
(2R)-3-Sulfolactate <=> 3-Sulfopyruvate. (2R)-3-Sulfolactate + NAD+ <=> 3-Sulfopyruvate + NADH + H+ (R07136, EC 1.1.1.37). Catalysed by malate dehydrogenase: MRB56_18005.
D-Mannonate <=> 2-Dehydro-3-deoxy-D-gluconate. D-Mannonate <=> 2-Dehydro-3-deoxy-D-gluconate + H2O (R05606, EC 4.2.1.8). Catalysed by mannonate dehydratase: uxuA (MRB56_04850); mannonate dehydratase: MRB56_04820.
3-Oxopropanoate <=> Acetyl-CoA. 3-Oxopropanoate + CoA + NAD+ <=> Acetyl-CoA + CO2 + NADH + H+ (R00705, EC 1.2.1.18, 1.2.1.27). Catalysed by malonate-semialdehyde dehydrogenase (acetylating) / methylmalonate-semialdehyde dehydrogenase: MRB56_04390, MRB56_23035.
3-Oxopropanoate <=> Acetyl-CoA. 3-Oxopropanoate + CoA + NADP+ <=> Acetyl-CoA + CO2 + NADPH + H+ (R00706, EC 1.2.1.18). Catalysed by malonate-semialdehyde dehydrogenase (acetylating) / methylmalonate-semialdehyde dehydrogenase: MRB56_04390, MRB56_23035.
D-Altronate <=> 2-Dehydro-3-deoxy-D-gluconate. D-Altronate <=> 2-Dehydro-3-deoxy-D-gluconate + H2O (R01540, EC 4.2.1.7). Catalysed by altronate hydrolase: MRB56_12510.
Acetoacetate <=> (R)-3-Hydroxybutanoate. (R)-3-Hydroxybutanoate + NAD+ <=> Acetoacetate + NADH + H+ (R01361, EC 1.1.1.30). Catalysed by 3-hydroxybutyrate dehydrogenase: MRB56_11760.
1-Dephospho-KDO2-lipid A <=> 1-PEtN-KDO2-lipid A. Phosphatidylethanolamine + 1-Dephospho-KDO2-lipid A <=> Diacylglycerol + 1-PEtN-KDO2-lipid A (R12202, EC 2.7.8.43). Catalysed by lipid A ethanolaminephosphotransferase: MRB56_21995.
4'-Dephosphorylated 1-PEtN-KDO-lipid A <=> H. pylori KDO-lipid A. 4'-Dephosphorylated 1-PEtN-KDO-lipid A + H2O <=> H. pylori KDO-lipid A + (R)-3-(Tetradecanoyloxy)hexadecanoic acid (R12204, EC 3.1.1.-). Catalysed by lipid A 3-O-deacylase: MRB56_21255.
3-Aminopropanal <=> beta-Alanine. 3-Aminopropanal + NAD+ + H2O <=> beta-Alanine + NADH + H+ (R00904, EC 1.2.1.3). Catalysed by aldehyde dehydrogenase (NAD+): MRB56_08290, MRB56_19060.
8-Amino-7-(carboxyamino)nonanoate <=> Dethiobiotin. 8-Amino-7-(carboxyamino)nonanoate + ATP <=> Dethiobiotin + ADP + Orthophosphate (R12934, EC 6.3.3.3). Catalysed by dethiobiotin synthetase: bioD.
CDP-4-dehydro-6-deoxy-D-glucose <=> CDP-4-dehydro-3,6-dideoxy-D-glucose. CDP-4-dehydro-3,6-dideoxy-D-glucose + NAD+ + H2O <=> CDP-4-dehydro-6-deoxy-D-glucose + NADH + H+ (R03391, EC 1.17.1.1). Catalysed by CDP-4-dehydro-6-deoxyglucose reductase, E3: MRB56_03145.
CDP-4-dehydro-6-deoxy-D-glucose <=> CDP-4-dehydro-3,6-dideoxy-D-glucose. CDP-4-dehydro-3,6-dideoxy-D-glucose + NADP+ + H2O <=> CDP-4-dehydro-6-deoxy-D-glucose + NADPH + H+ (R03392, EC 1.17.1.1). Catalysed by CDP-4-dehydro-6-deoxyglucose reductase, E3: MRB56_03145.
1D-myo-Inositol 3-phosphate <=> myo-Inositol. 1D-myo-Inositol 3-phosphate + H2O <=> myo-Inositol + Orthophosphate (R01187, EC 3.1.3.25). Catalysed by myo-inositol-1(or 4)-monophosphatase: MRB56_11765, MRB56_19385.
L-Arginine <=> Agmatine. L-Arginine <=> Agmatine + CO2 (R00566, EC 4.1.1.19). Catalysed by arginine decarboxylase: speA (MRB56_21280).
N4-Acetylaminobutanal <=> 4-Acetamidobutanoate. N4-Acetylaminobutanal + NAD+ + H2O <=> 4-Acetamidobutanoate + NADH + H+ (R05050, EC 1.2.1.3). Catalysed by aldehyde dehydrogenase (NAD+): MRB56_08290, MRB56_19060.
(S)-Malate <=> Pyruvate + CO2. (S)-Malate + NADP+ <=> Pyruvate + CO2 + NADPH + H+ (R00216, EC 1.1.1.40). Catalysed by malate dehydrogenase (oxaloacetate-decarboxylating)(NADP+): MRB56_03420.
sn-Glycerol 3-phosphate <=> 1-Acyl-sn-glycerol 3-phosphate. sn-Glycerol 3-phosphate + Acyl-CoA <=> 1-Acyl-sn-glycerol 3-phosphate + CoA (R00851, EC 2.3.1.15). Catalysed by glycerol-3-phosphate O-acyltransferase: plsB (MRB56_04350).
1-Acyl-sn-glycerol 3-phosphate <=> Phosphatidate. Phosphatidate + CoA <=> 1-Acyl-sn-glycerol 3-phosphate + Acyl-CoA (R02241, EC 2.3.1.51). Catalysed by 1-acyl-sn-glycerol-3-phosphate acyltransferase: MRB56_01880.
(S)-1-Pyrroline-5-carboxylate <=> L-Proline. L-Proline + NAD+ <=> (S)-1-Pyrroline-5-carboxylate + NADH + H+ (R01248, EC 1.5.1.2). Catalysed by pyrroline-5-carboxylate reductase: proC.
Prephenate <=> 3-(4-Hydroxyphenyl)pyruvate. Prephenate + NAD+ <=> 3-(4-Hydroxyphenyl)pyruvate + CO2 + NADH + H+ (R01728, EC 1.3.1.12). Catalysed by cyclohexadieny/prephenate dehydrogenase / 3-phosphoshikimate 1-carboxyvinyltransferase: MRB56_10095.
4-Aminobutanoate <=> Succinate semialdehyde. 4-Aminobutanoate + 2-Oxoglutarate <=> Succinate semialdehyde + L-Glutamate (R01648, EC 2.6.1.19). Catalysed by 5-aminovalerate/4-aminobutyrate aminotransferase: gabT.
Succinate semialdehyde <=> Succinate. Succinate semialdehyde + NAD+ + H2O <=> Succinate + NADH + H+ (R00713, EC 1.2.1.16). Catalysed by succinate-semialdehyde dehydrogenase / glutarate-semialdehyde dehydrogenase: MRB56_05535, MRB56_07855, MRB56_09370, MRB56_14815, MRB56_16755.
Succinate semialdehyde <=> Succinate. Succinate semialdehyde + NADP+ + H2O <=> Succinate + NADPH + H+ (R00714, EC 1.2.1.16, 1.2.1.79). Catalysed by succinate-semialdehyde dehydrogenase / glutarate-semialdehyde dehydrogenase: MRB56_05535, MRB56_07855, MRB56_09370, MRB56_14815, MRB56_16755.
L-Arogenate <=> L-Tyrosine. L-Arogenate + NAD+ <=> L-Tyrosine + CO2 + NADH + H+ (R00732, EC 1.3.1.43). Catalysed by cyclohexadieny/prephenate dehydrogenase / 3-phosphoshikimate 1-carboxyvinyltransferase: MRB56_10095.
L-Ornithine <=> D-Ornithine (R00672, EC 5.1.1.10, 5.1.1.12). Catalysed by ornithine racemase: MRB56_12010; amino-acid racemase: MRB56_07005.
L-Arogenate <=> L-Phenylalanine. L-Arogenate <=> L-Phenylalanine + H2O + CO2 (R00691, EC 4.2.1.51). Catalysed by chorismate mutase / prephenate dehydratase: pheA.
Nitrite <=> Ammonia. Ammonia + 3 NADP+ + 2 H2O <=> Nitrite + 3 NADPH + 3 H+ (R00789, EC 1.7.1.4). Catalysed by nitrite reductase [NAD(P)H] large subunit: MRB56_06265.
Methanol <=> Formaldehyde. Methanol + 2 Ferricytochrome cL <=> Formaldehyde + 2 Ferrocytochrome cL + 2 H+ (R01146, EC 1.1.2.10). Catalysed by lanthanide-dependent methanol dehydrogenase: MRB56_03350.
D-Glucose 1-phosphate <=> D-Glucose 6-phosphate (R08639, EC 5.4.2.2). Catalysed by phosphoglucomutase: MRB56_19690; phosphomannomutase / phosphoglucomutase: MRB56_02865.
Hexadecanoic acid <=> Palmitoyl-CoA. ATP + Hexadecanoic acid + CoA <=> AMP + Palmitoyl-CoA + Diphosphate (R01280, EC 6.2.1.3). Catalysed by long-chain-fatty-acid---CoA ligase: MRB56_14695.
Ubiquinone + NADH + H+ => Ubiquinol + NAD+. Ubiquinone + NADH + H+ + 4 H+ <=> Ubiquinol + NAD+ + 4 H+ (R11945, EC 7.1.1.2). Catalysed by NADH-quinone oxidoreductase subunit A: ndhC (MRB56_08145); NADH-quinone oxidoreductase subunit B: MRB56_08150; NADH-quinone oxidoreductase subunit E: nuoE (MRB56_08160); NADH-quinone oxidoreductase subunit F: nuoF (MRB56_08165); NADH-quinone oxidoreductase subunit G: nuoG (MRB56_08170); NADH-quinone oxidoreductase subunit H: nuoH (MRB56_08175); NADH-quinone oxidoreductase subunit I: nuoI (MRB56_08180); NADH-quinone oxidoreductase subunit J: nuoJ (MRB56_08185); NADH-quinone oxidoreductase subunit K: nuoK (MRB56_08190); NADH-quinone oxidoreductase subunit L: nuoL (MRB56_08195); NADH-quinone oxidoreductase subunit M: nuoM (MRB56_08200); NADH-quinone oxidoreductase subunit N: nuoN (MRB56_08205); NADH-quinone oxidoreductase subunit C/D: nuoC (MRB56_08155).
D-Ribose 5-phosphate <=> 5-Phospho-alpha-D-ribose 1-diphosphate. ATP + D-Ribose 5-phosphate <=> AMP + 5-Phospho-alpha-D-ribose 1-diphosphate (R01049, EC 2.7.6.1). Catalysed by ribose-phosphate pyrophosphokinase: MRB56_08390.
2-Oxoadipate <=> Glutaryl-CoA. 2-Oxoadipate + CoA + NAD+ <=> Glutaryl-CoA + CO2 + NADH + H+ (R01933, EC 1.2.1.-). Catalysed by dihydrolipoyl dehydrogenase: lpdA; 2-oxoglutarate dehydrogenase E2 component (dihydrolipoamide succinyltransferase): odhB.
Malonyl-[acyl-carrier protein] + Hexadecanoyl-[acp] <=> 3-Oxostearoyl-[acp]. Hexadecanoyl-[acp] + Malonyl-[acyl-carrier protein] <=> 3-Oxostearoyl-[acp] + Acyl-carrier protein + CO2 (R07762, EC 2.3.1.179, 2.3.1.41). Catalysed by 3-oxoacyl-[acyl-carrier-protein] synthase I: fabB, MRB56_02230; 3-oxoacyl-[acyl-carrier-protein] synthase II: MRB56_02215, fabF.
3-Oxostearoyl-[acp] <=> (3R)-3-Hydroxyoctadecanoyl-[acyl-carrier protein]. 3-Oxostearoyl-[acp] + NADPH + H+ <=> (3R)-3-Hydroxyoctadecanoyl-[acyl-carrier protein] + NADP+ (R07763, EC 1.1.1.100). Catalysed by 3-oxoacyl-[acyl-carrier protein] reductase: MRB56_00355, MRB56_02185, fabG, MRB56_05770, MRB56_09745, MRB56_11130.
(3R)-3-Hydroxyoctadecanoyl-[acyl-carrier protein] <=> (2E)-Octadecenoyl-[acp]. (3R)-3-Hydroxyoctadecanoyl-[acyl-carrier protein] <=> (2E)-Octadecenoyl-[acp] + H2O (R07764, EC 2.3.1.-, 4.2.1.-). Catalysed by 3-hydroxyacyl-[acyl-carrier-protein] dehydratase: fabZ.
Retinol <=> Retinal. Retinol + NAD+ <=> Retinal + NADH + H+ (R02124, EC 1.1.1.1). Catalysed by S-(hydroxymethyl)glutathione dehydrogenase / alcohol dehydrogenase: MRB56_16345, MRB56_18680, MRB56_21805.
CoA <=> Acyl-carrier protein. CoA + Apo-[acyl-carrier protein] <=> Adenosine 3',5'-bisphosphate + Acyl-carrier protein (R01625, EC 2.7.8.7). Catalysed by holo-[acyl-carrier protein] synthase: MRB56_13875.
Acyl-carrier protein <=> Pantetheine 4'-phosphate. Acyl-carrier protein + H2O <=> Pantetheine 4'-phosphate + Apo-[acyl-carrier protein] (R01623, EC 3.1.4.14). Catalysed by acyl carrier protein phosphodiesterase: MRB56_10905.
Pantetheine 4'-phosphate <=> Dephospho-CoA. Dephospho-CoA + H2O <=> Pantetheine 4'-phosphate + AMP (R03036, EC 3.6.1.9). Catalysed by nucleoside triphosphate diphosphatase: mazG (MRB56_13850).
Acetyl-CoA <=> Malonyl-CoA. Malonyl-CoA <=> Acetyl-CoA + CO2 (R00233, EC 4.1.1.9). Catalysed by malonyl-CoA decarboxylase: MRB56_03530, MRB56_15465.
Acetoacetyl-CoA <=> Acetoacetate. Succinyl-CoA + Acetoacetate <=> Succinate + Acetoacetyl-CoA (R00410, EC 2.8.3.5). Catalysed by 3-oxoacid CoA-transferase subunit A: MRB56_11790; 3-oxoacid CoA-transferase subunit B: MRB56_11785.
Acetoacetyl-CoA <=> (S)-3-Hydroxybutanoyl-CoA. (S)-3-Hydroxybutanoyl-CoA + NADP+ <=> Acetoacetyl-CoA + NADPH + H+ (R01976, EC 1.1.1.157). Catalysed by 3-hydroxybutyryl-CoA dehydrogenase: MRB56_06990.
(S)-3-Hydroxybutanoyl-CoA <=> (R)-3-Hydroxybutanoyl-CoA (R03276, EC 5.1.2.3). Catalysed by 3-hydroxyacyl-CoA dehydrogenase / enoyl-CoA hydratase / 3-hydroxybutyryl-CoA epimerase: MRB56_16145; 3-hydroxyacyl-CoA dehydrogenase / enoyl-CoA hydratase / 3-hydroxybutyryl-CoA epimerase / enoyl-CoA isomerase: fadB.
(R)-3-Hydroxybutanoyl-CoA <=> Poly-beta-hydroxybutyrate. n (R)-3-Hydroxybutanoyl-CoA <=> Poly-beta-hydroxybutyrate + n CoA (R04254, EC 2.3.1.304). Catalysed by poly[(R)-3-hydroxyalkanoate] polymerase subunit PhaC: phaC (MRB56_17310).
Crotonoyl-CoA <=> Butanoyl-CoA. Butanoyl-CoA + NAD+ <=> Crotonoyl-CoA + NADH + H+ (R01171, EC 1.3.1.44). Catalysed by enoyl-[acyl-carrier protein] reductase / trans-2-enoyl-CoA reductase (NAD+): MRB56_19275.
3-Oxopropanoate <=> beta-Alanine. L-Alanine + 3-Oxopropanoate <=> Pyruvate + beta-Alanine (R00907, EC 2.6.1.18). Catalysed by beta-alanine--pyruvate transaminase: MRB56_23030.
Propanoyl-CoA <=> Propanoyl phosphate. Propanoyl-CoA + Orthophosphate <=> Propanoyl phosphate + CoA (R00921, EC 2.3.1.8). Catalysed by phosphate acetyltransferase: pta; phosphate acetyltransferase: pta.
Methylmalonate <=> (R)-Methylmalonyl-CoA. Methylmalonate + CoA + ATP <=> (R)-Methylmalonyl-CoA + AMP + Diphosphate (R03383, EC 6.2.1.-). Catalysed by malonyl-CoA/methylmalonyl-CoA synthetase: MRB56_03525, MRB56_15460.
Propanoyl-CoA <=> 2-Methylacetoacetyl-CoA. Propanoyl-CoA + Acetyl-CoA <=> CoA + 2-Methylacetoacetyl-CoA (R00927, EC 2.3.1.16). Catalysed by acetyl-CoA acyltransferase: fadA.
Propanoyl-CoA <=> Enzyme N6-(S-propyldihydrolipoyl)lysine. Propanoyl-CoA + Enzyme N6-(dihydrolipoyl)lysine <=> CoA + Enzyme N6-(S-propyldihydrolipoyl)lysine (R10998, EC 2.3.1.168). Catalysed by 2-oxoisovalerate dehydrogenase E2 component (dihydrolipoyl transacylase): MRB56_10690.
L-Glutamate <=> L-Glutamine. L-Glutamine + H2O <=> L-Glutamate + Ammonia (R00256, EC 3.5.1.2, 6.3.5.5). Catalysed by glutaminase: MRB56_12210; carbamoyl-phosphate synthase large subunit: carB; carbamoyl-phosphate synthase small subunit: carA.
2-Oxoglutaramate <=> 2-Oxoglutarate. 2-Oxoglutaramate + H2O <=> 2-Oxoglutarate + Ammonia (R00269, EC 3.5.1.3). Catalysed by omega-amidase: MRB56_10730.
L-Glutamate <=> D-Glutamate (R00260, EC 5.1.1.3). Catalysed by glutamate racemase: murI (MRB56_16590).
2-Oxoglutarate <=> L-Glutamate. 2 L-Glutamate + NADP+ <=> L-Glutamine + 2-Oxoglutarate + NADPH + H+ (R00114, EC 1.4.1.13). Catalysed by glutamate synthase (NADPH) large chain: gltB; glutamate synthase (NADPH) small chain: MRB56_03475.
L-Glutamate <=> (S)-1-Pyrroline-5-carboxylate. (S)-1-Pyrroline-5-carboxylate + NAD+ + 2 H2O <=> L-Glutamate + NADH + H+ (R00707, EC 1.2.1.88). Catalysed by RHH-type transcriptional regulator, proline utilization regulon repressor / proline dehydrogenase / delta 1-pyrroline-5-carboxylate dehydrogenase: putA.
2-Oxoglutarate <=> L-Glutamate. L-Glutamate + NAD+ + H2O <=> 2-Oxoglutarate + Ammonia + NADH + H+ (R00243, EC 1.4.1.2). Catalysed by glutamate dehydrogenase: MRB56_16580.
Glyoxylate <=> 2-Hydroxy-3-oxopropanoate. 2 Glyoxylate <=> 2-Hydroxy-3-oxopropanoate + CO2 (R00013, EC 4.1.1.47). Catalysed by tartronate-semialdehyde synthase: gcl (MRB56_04790).
Glyoxylate <=> Glycolate. Glycolate + NADP+ <=> Glyoxylate + NADPH + H+ (R00465, EC 1.1.1.79). Catalysed by glyoxylate/hydroxypyruvate reductase: MRB56_05090.
(4R)-4-Hydroxy-2-oxoglutarate <=> L-erythro-4-Hydroxyglutamate. L-erythro-4-Hydroxyglutamate + 2-Oxoglutarate <=> (4R)-4-Hydroxy-2-oxoglutarate + L-Glutamate (R05052, EC 2.6.1.1). Catalysed by aspartate aminotransferase: MRB56_17765; aspartate aminotransferase: MRB56_13315.
L-erythro-4-Hydroxyglutamate <=> L-1-Pyrroline-3-hydroxy-5-carboxylate. L-1-Pyrroline-3-hydroxy-5-carboxylate + NAD+ + 2 H2O <=> L-erythro-4-Hydroxyglutamate + NADH + H+ (R04444, EC 1.2.1.88). Catalysed by RHH-type transcriptional regulator, proline utilization regulon repressor / proline dehydrogenase / delta 1-pyrroline-5-carboxylate dehydrogenase: putA.
L-erythro-4-Hydroxyglutamate <=> L-1-Pyrroline-3-hydroxy-5-carboxylate. L-1-Pyrroline-3-hydroxy-5-carboxylate + NADP+ + 2 H2O <=> L-erythro-4-Hydroxyglutamate + NADPH + H+ (R04445, EC 1.2.1.88). Catalysed by RHH-type transcriptional regulator, proline utilization regulon repressor / proline dehydrogenase / delta 1-pyrroline-5-carboxylate dehydrogenase: putA.
L-erythro-4-Hydroxyglutamate <=> L-4-Hydroxyglutamate semialdehyde. L-erythro-4-Hydroxyglutamate + NADH + H+ <=> L-4-Hydroxyglutamate semialdehyde + NAD+ + H2O (R05051, EC 1.2.1.88). Catalysed by RHH-type transcriptional regulator, proline utilization regulon repressor / proline dehydrogenase / delta 1-pyrroline-5-carboxylate dehydrogenase: putA.
Glyoxylate <=> Glycolate. Glycolate + Acceptor <=> Glyoxylate + Reduced acceptor (R00476, EC 1.1.99.14). Catalysed by glycolate dehydrogenase FAD-linked subunit: glcD; glycolate dehydrogenase FAD-binding subunit: glcE; glycolate dehydrogenase iron-sulfur subunit: glcF.
L-Serine + Glyoxylate <=> Glycine + Hydroxypyruvate. L-Serine + Pyruvate <=> Hydroxypyruvate + L-Alanine (R00585, EC 2.6.1.51). Catalysed by alanine-glyoxylate transaminase / serine-glyoxylate transaminase / serine-pyruvate transaminase: MRB56_04690.
Glycolaldehyde <=> Glycolate. Glycolaldehyde + NAD+ + H2O <=> Glycolate + NADH + H+ (R01333, EC 1.2.1.21). Catalysed by lactaldehyde dehydrogenase / glycolaldehyde dehydrogenase: MRB56_11085.
Hydroxypyruvate <=> 2-Hydroxy-3-oxopropanoate (R01394, EC 5.3.1.22). Catalysed by hydroxypyruvate isomerase: MRB56_02305, hyi (MRB56_04795), MRB56_15700, MRB56_19195.
Glycine <=> L-Threonine. L-Threonine <=> Glycine + Acetaldehyde (R00751, EC 4.1.2.48). Catalysed by threonine aldolase: ltaE (MRB56_04700), MRB56_19995.
L-Aspartate <=> D-Aspartate (R00491, EC 5.1.1.13). Catalysed by aspartate racemase: MRB56_07975.
Pyruvate <=> (S)-Lactate. (S)-Lactate + 2 Ferricytochrome c <=> Pyruvate + 2 Ferrocytochrome c + 2 H+ (R00196, EC 1.1.2.3). Catalysed by L-lactate dehydrogenase (cytochrome): MRB56_05995, MRB56_15170.
Acetate <=> Acetyl adenylate. ATP + Acetate <=> Diphosphate + Acetyl adenylate (R00316, EC 6.2.1.1). Catalysed by acetyl-CoA synthetase: acs, MRB56_14615.
Acetyl adenylate <=> Acetyl-CoA. Acetyl adenylate + CoA <=> AMP + Acetyl-CoA (R00236, EC 6.2.1.1). Catalysed by acetyl-CoA synthetase: acs, MRB56_14615.
Acetaldehyde <=> Acetate. Acetaldehyde + NAD+ + H2O <=> Acetate + NADH + H+ (R00710, EC 1.2.1.3). Catalysed by aldehyde dehydrogenase (NAD+): MRB56_08290, MRB56_19060.
Acetaldehyde <=> Acetate. Acetaldehyde + NADP+ + H2O <=> Acetate + NADPH + H+ (R00711, EC 1.2.1.-). Catalysed by aldehyde dehydrogenase: MRB56_04970.
Methylphosphonate <=> alpha-D-Ribose 1-methylphosphonate 5-triphosphate. ATP + Methylphosphonate <=> alpha-D-Ribose 1-methylphosphonate 5-triphosphate + Adenine (R10185, EC 2.7.8.37). Catalysed by alpha-D-ribose 1-methylphosphonate 5-triphosphate synthase subunit PhnL: MRB56_01995; alpha-D-ribose 1-methylphosphonate 5-triphosphate synthase subunit PhnI: MRB56_01980; alpha-D-ribose 1-methylphosphonate 5-triphosphate synthase subunit PhnH: phnH (MRB56_01975); alpha-D-ribose 1-methylphosphonate 5-triphosphate synthase subunit PhnG: phnG (MRB56_01970).
alpha-D-Ribose 1-methylphosphonate 5-triphosphate <=> alpha-D-Ribose 1-methylphosphonate 5-phosphate. alpha-D-Ribose 1-methylphosphonate 5-triphosphate + H2O <=> alpha-D-Ribose 1-methylphosphonate 5-phosphate + Diphosphate (R10186, EC 3.6.1.63). Catalysed by alpha-D-ribose 1-methylphosphonate 5-triphosphate diphosphatase: MRB56_02000.
alpha-D-Ribose 1-methylphosphonate 5-phosphate <=> alpha-D-Ribose 1,2-cyclic phosphate 5-phosphate. alpha-D-Ribose 1-methylphosphonate 5-phosphate + S-Adenosyl-L-methionine + Reduced acceptor <=> alpha-D-Ribose 1,2-cyclic phosphate 5-phosphate + Methane + L-Methionine + 5'-Deoxyadenosine + Acceptor (R10204, EC 4.7.1.1). Catalysed by alpha-D-ribose 1-methylphosphonate 5-phosphate C-P lyase: MRB56_01985.
alpha-D-Ribose 1,2-cyclic phosphate 5-phosphate <=> D-Ribose 1,5-bisphosphate. alpha-D-Ribose 1,2-cyclic phosphate 5-phosphate + H2O <=> D-Ribose 1,5-bisphosphate (R10205, EC 3.1.4.55). Catalysed by phosphoribosyl 1,2-cyclic phosphate phosphodiesterase: phnP (MRB56_02010).
D-Ribose 1,5-bisphosphate <=> 5-Phospho-alpha-D-ribose 1-diphosphate. D-Ribose 1,5-bisphosphate + ATP <=> 5-Phospho-alpha-D-ribose 1-diphosphate + ADP (R06836, EC 2.7.4.23). Catalysed by ribose 1,5-bisphosphokinase: phnN (MRB56_02005).
Methylglyoxal <=> Pyruvate. Methylglyoxal + NAD+ + H2O <=> Pyruvate + NADH + H+ (R00203, EC 1.2.1.22). Catalysed by lactaldehyde dehydrogenase / glycolaldehyde dehydrogenase: MRB56_11085.
Pyruvate <=> (R)-Lactate. (R)-Lactate + 2 Ferricytochrome c <=> Pyruvate + 2 Ferrocytochrome c + 2 H+ (R00197, EC 1.1.2.4). Catalysed by D-lactate dehydrogenase (cytochrome): MRB56_23600.
Acetyl phosphate <=> Acetate. Acetyl phosphate + H2O <=> Acetate + Orthophosphate (R00317, EC 3.6.1.7). Catalysed by acylphosphatase: yccX (MRB56_11675).
Pyruvate <=> Acetyl-CoA. Pyruvate + CoA + NAD+ <=> Acetyl-CoA + CO2 + NADH + H+ (R00209, EC 1.2.1.104). Catalysed by pyruvate dehydrogenase E1 component: aceE (MRB56_04325); dihydrolipoyl dehydrogenase: lpdA; pyruvate dehydrogenase E2 component (dihydrolipoyllysine-residue acetyltransferase): aceF (MRB56_04330).
Pyruvate <=> (R)-Lactate. (R)-Lactate + Acceptor <=> Pyruvate + Reduced acceptor (R00297, EC 1.1.99.6). Catalysed by D-lactate dehydrogenase: MRB56_01475.
Pyruvate <=> (R)-Lactate. (R)-Lactate + NAD+ <=> Pyruvate + NADH + H+ (R00704, EC 1.1.1.28). Catalysed by D-lactate dehydrogenase: MRB56_22560.
